Cardiolipin Biosynthesis CL(a-13:0/i-12:0/i-17:0/i-13:0) (SMP0045461, PW046367)

Organism: Homo sapiens
Category: Metabolite Pathway / Disease

Description:
Cardiolipin (CL) is an important component of the inner mitochondrial membrane where it constitutes about 20% of the total lipid composition. It is essential for the optimal function of numerous enzymes that are involved in mitochondrial energy metabolism. (Wikipedia) Cardiolipin biosynthesis occurs mainly in the mitochondria, but there also exists an alternative synthesis route for CDP-diacylglycerol that takes place in the endoplasmic reticulum. This second route may supplement this pathway. All membrane-localized enzymes are coloured dark green in the image. First, dihydroxyacetone phosphate (or glycerone phosphate) from glycolysis is used by the cytosolic enzyme glycerol-3-phosphate dehydrogenase [NAD(+)] to synthesize sn-glycerol 3-phosphate. Second, the mitochondrial outer membrane enzyme glycerol-3-phosphate acyltransferase esterifies an acyl-group to the sn-1 position of sn-glycerol 3-phosphate to form 1-acyl-sn-glycerol 3-phosphate (lysophosphatidic acid or LPA). Third, the enzyme 1-acyl-sn-glycerol-3-phosphate acyltransferase converts LPA into phosphatidic acid (PA or 1,2-diacyl-sn-glycerol 3-phosphate) by esterifying an acyl-group to the sn-2 position of the glycerol backbone. PA is then transferred to the inner mitochondrial membrane to continue cardiolipin synthesis. Fourth, magnesium-dependent phosphatidate cytidylyltransferase catalyzes the conversion of PA into CDP-diacylglycerol. Fifth, CDP-diacylglycerol--glycerol-3-phosphate 3-phosphatidyltransferase synthesizes phosphatidylglycerophosphate (PGP). Sixth, phosphatidylglycerophosphatase and protein-tyrosine phosphatase dephosphorylates PGP to form phosphatidylglycerol (PG). Last, cardiolipin synthase catalyzes the synthesis of cardiolipin by transferring a phosphatidyl group from a second CDP-diacylglycerol to PG. It requires a divalent metal cation cofactor. Newly synthesized cardiolipins undergo remodeling, a process carried out by the enzyme tafazzin. A mutated tafazzin gene disrupts this post-synthetic remodeling and causes Barth syndrome (BTHS), an X-linked human disease (PMID: 16973164). BTHS patients seem to lack acyl specificity and consequently, many potential cardiolipin species can exist (PMID: 16226238).

Reactions:
1. NADH + Dihydroxyacetone phosphate + Hydrogen Ion => NAD + Glycerol 3-phosphate; enzyme: Glycerol-3-phosphate dehydrogenase [NAD(+)], cytoplasmic (GPD1)
2. Anteisotridecanoyl-CoA + Glycerol 3-phosphate => Coenzyme A + LPA(a-13:0/0:0); enzyme: Glycerol-3-phosphate acyltransferase 1, mitochondrial (GPAM)
3. Isododecanoyl-CoA + LPA(a-13:0/0:0) => Coenzyme A + PA(a-13:0/i-12:0); enzyme: 1-acyl-sn-glycerol-3-phosphate acyltransferase epsilon (AGPAT5)
4. PA(a-13:0/i-12:0) + Cytidine triphosphate => CDP-DG(a-13:0/i-12:0) + Pyrophosphate; enzyme: Phosphatidate cytidylyltransferase 2 (CDS2); EC 2.7.7.41
5. CDP-DG(a-13:0/i-12:0) + Glycerol 3-phosphate => Cytidine monophosphate + PGP(a-13:0/i-12:0); enzyme: CDP-diacylglycerol--glycerol-3-phosphate 3-phosphatidyltransferase, mitochondrial (PGS1); EC 2.7.8.5
6. Water + PGP(a-13:0/i-12:0) => PG(a-13:0/i-12:0) + Phosphate; enzyme: Phosphatidylglycerophosphatase and protein-tyrosine phosphatase 1 (PTPMT1)
7. PG(a-13:0/i-12:0) + CDP-DG(i-17:0/i-13:0) => Cytidine monophosphate + CL(a-13:0/i-12:0/i-17:0/i-13:0); enzyme: Cardiolipin synthase (CRLS1)

Linked pathways:
Glycolysis via Dihydroxyacetone phosphate

Proteins:
Phosphatidate cytidylyltransferase 2 (CDS2, O95674); Cardiolipin synthase (CRLS1, Q9UJA2); CDP-diacylglycerol--glycerol-3-phosphate 3-phosphatidyltransferase, mitochondrial (PGS1, Q32NB8); Glycerol-3-phosphate acyltransferase 1, mitochondrial (GPAM, Q9HCL2); Glycerol-3-phosphate dehydrogenase [NAD(+)], cytoplasmic (GPD1, P21695); Phosphatidylglycerophosphatase and protein-tyrosine phosphatase 1 (PTPMT1, Q8WUK0); 1-acyl-sn-glycerol-3-phosphate acyltransferase epsilon (AGPAT5, Q9NUQ2)

Metabolites:
Anteisotridecanoyl-CoA; CDP-DG(a-13:0/i-12:0); CDP-DG(i-17:0/i-13:0); CL(a-13:0/i-12:0/i-17:0/i-13:0); Coenzyme A; Cytidine monophosphate; Cytidine triphosphate; Dihydroxyacetone phosphate; Glycerol 3-phosphate; Hydrogen Ion; Isododecanoyl-CoA; LPA(a-13:0/0:0); NAD; NADH; PA(a-13:0/i-12:0); PG(a-13:0/i-12:0); PGP(a-13:0/i-12:0); Phosphate; Pyrophosphate; Water

References:
PMID 16678169, PMID 21173190, PMID 22409430, PMID 18238778, PMID 16460752, PMID 24549054, PMID 7772607, PMID 14702039, PMID 17974005